Gut microbiome atlas model msp_0046: Exchange and demand reactions
Organism: Bacteroides uniformis (metagenomic species pangenome msp_0046)
146 reactions.

Boundary reactions, boundary, both ways: Cl-; Cu2+; Mg; Ca2+; H2O; H2; Fe2+; fe3; L-Alanine; L-Asparagine; L-Aspartate; L-Cysteine; L-Glutamate; L-Glutamine; L-Isoleucine; L-Lysine; L-Methionine; L-Threonine; L-Tryptophan; L-Tyrosine; Mn2+; Co2+; Folate; H+; Zn2+.

Boundary reactions, boundary, enters the system: Sulfate; Phosphate; D-Glucose; Adenosine; AMP; Deoxyadenosine; Deoxycytidine; D-Ribose; Heme; HYXN; Inosine; LACT; L-Arabinose; Maltose; Niacin; Pyridoxal; Riboflavin; Sucrose; Thymidine; Thyminose; Uracil; Uridine; D-Arabinose; PAN; D-Fructose; D-Mannose; beta D-Galactose; Starch; Melibiose; N2.

Boundary reactions, boundary, leaves the system: NH3; Biomass; Butyrate; D-Lactate; Ethanol; Formate; Propionate; CO2; Acetate; Succinate; (S,S)-2,3-Butanediol; H2S; Acetaldehyde; Choline; Acetoacetate; Formaldehyde; Fumarate; indol; Isovaleric acid.

Boundary reactions, boundary, closed by default: Nitrite; O2; Amylotriose; BIOT; Cytidine; Cytosine; D-Alanine; Deoxyguanosine; Deoxyinosine; Deoxyuridine; D-Serine; GLUM; Glycerol; GSH; Guanine; Homocysteine; L-Arginine; L-Histidine; L-Inositol; L-Leucine; L-Phenylalanine; L-Valine; Ornithine; PPi; XAN; 5'-Deoxyadenosine; BET; Calomide; Carnosine; Cbl; Citrate; Cys-Gly; Dulcose; Glycine; Glycolaldehyde; L-Proline; Maltohexaose; Methanol; N-Acetyl-D-glucosamine; PM; Putrescine; Salicin; Sorbitol; Spermidine; Taurine; Thiamin; TRHL; Ursin; Oxidized glutathione; Adenine; Nicotinamide; D-Glutamate; N-Acetyl-D-mannosamine; Siroheme; Selenate; Menaquinone 7; 2-Demethylmenaquinone 8; Menaquinone 8; Ubiquinone-8; ABEE; Neu5Ac; Nicotinamide ribonucleotide; 1,2-Diacyl-sn-glycerol dioctadecanoyl; L-Serine; Cholesterol; L-Rhamnose; L-Fucose; Arabinan; Amylose; Melitose; H2O2; Sulfite.